Pathway: Atrazine degradation - Burkholderia gladioli BSR3
KEGG pathway bgd00791
Organism: Burkholderia gladioli BSR3 (Prokaryotes > Bacteria > Betaproteobacteria > Burkholderia)
Genes are placed on KEGG's reference pathway by orthology. The organism may not use every step.
Only part of this genome's gene assignments is listed here.
Class: Metabolism > Xenobiotics biodegradation and metabolism

Reactions
Urea => CO2. Urea + H2O <=> CO2 + 2 Ammonia (R00131, EC 3.5.1.5). Catalysed by urease subunit gamma: bgla_1g08170.
Urea-1-carboxylate => CO2. Urea-1-carboxylate + H2O <=> 2 CO2 + 2 Ammonia (R00005, EC 3.5.1.54). Catalysed by allophanate hydrolase: bgla_1g26600.
Urea => HCO3-. Urea + 2 H2O <=> HCO3- + 2 Ammonia (R13420, EC 3.5.1.5). Catalysed by urease subunit gamma: bgla_1g08170.
